A KEGG organism pathway
Organism: Bacteroides caecimuris (Prokaryotes > Bacteria > Bacteroidota > Bacteroides)
Derived from the reference map by orthology, which does not show that the pathway is active here.
Only part of this genome's gene assignments is listed here.

Reaction sequence 1
1. Acetyl-[acyl-carrier protein] + Malonyl-[acyl-carrier protein] => Acetoacetyl-[acp]. Acetyl-[acyl-carrier protein] + Malonyl-[acyl-carrier protein] <=> Acetoacetyl-[acp] + CO2 + Acyl-carrier protein (R04355, EC 2.3.1.179). Catalysed by 3-oxoacyl-[acyl-carrier-protein] synthase II: A4V03_19180.
2. Acetoacetyl-[acp] => (3R)-3-Hydroxybutanoyl-[acyl-carrier protein]. (3R)-3-Hydroxybutanoyl-[acyl-carrier protein] + NADP+ <=> Acetoacetyl-[acp] + NADPH + H+ (R04533, EC 1.1.1.100). Catalysed by 3-oxoacyl-[acyl-carrier protein] reductase: A4V03_00890.
3. (3R)-3-Hydroxybutanoyl-[acyl-carrier protein] => But-2-enoyl-[acyl-carrier protein]. (3R)-3-Hydroxybutanoyl-[acyl-carrier protein] <=> But-2-enoyl-[acyl-carrier protein] + H2O (R04428, EC 4.2.1.59). Catalysed by UDP-3-O-[3-hydroxymyristoyl] N-acetylglucosamine deacetylase / 3-hydroxyacyl-[acyl-carrier-protein] dehydratase: A4V03_02545.
4. But-2-enoyl-[acyl-carrier protein] => Butyryl-[acp]. Butyryl-[acp] + NAD+ <=> But-2-enoyl-[acyl-carrier protein] + NADH + H+ (R04429, EC 1.3.1.9). Catalysed by enoyl-[acyl-carrier protein] reductase I: A4V03_02500; enoyl-[acyl-carrier protein] reductase II: A4V03_11650. Alternatively: Butyryl-[acp] + NADP+ <=> But-2-enoyl-[acyl-carrier protein] + NADPH + H+ (R04430, EC 1.3.1.10). Catalysed by enoyl-[acyl-carrier protein] reductase I: A4V03_02500.
5. Butyryl-[acp] + Malonyl-[acyl-carrier protein] => 3-Oxohexanoyl-[acp]. Butyryl-[acp] + Malonyl-[acyl-carrier protein] <=> 3-Oxohexanoyl-[acp] + CO2 + Acyl-carrier protein (R04952, EC 2.3.1.179). Catalysed by 3-oxoacyl-[acyl-carrier-protein] synthase II: A4V03_19180.
6. 3-Oxohexanoyl-[acp] => (3R)-3-Hydroxyhexanoyl-[acyl-carrier protein]. (3R)-3-Hydroxyhexanoyl-[acyl-carrier protein] + NADP+ <=> 3-Oxohexanoyl-[acp] + NADPH + H+ (R04953, EC 1.1.1.100). Catalysed by 3-oxoacyl-[acyl-carrier protein] reductase: A4V03_00890.
7. (3R)-3-Hydroxyhexanoyl-[acyl-carrier protein] => trans-Hex-2-enoyl-[acp]. (3R)-3-Hydroxyhexanoyl-[acyl-carrier protein] <=> trans-Hex-2-enoyl-[acp] + H2O (R04954, EC 4.2.1.59). Catalysed by UDP-3-O-[3-hydroxymyristoyl] N-acetylglucosamine deacetylase / 3-hydroxyacyl-[acyl-carrier-protein] dehydratase: A4V03_02545.
8. trans-Hex-2-enoyl-[acp] => Hexanoyl-[acp]. Hexanoyl-[acp] + NAD+ <=> trans-Hex-2-enoyl-[acp] + NADH + H+ (R04955, EC 1.3.1.9). Catalysed by enoyl-[acyl-carrier protein] reductase I: A4V03_02500; enoyl-[acyl-carrier protein] reductase II: A4V03_11650. Alternatively: Hexanoyl-[acp] + NADP+ <=> trans-Hex-2-enoyl-[acp] + NADPH + H+ (R04956, EC 1.3.1.10). Catalysed by enoyl-[acyl-carrier protein] reductase I: A4V03_02500.
9. Hexanoyl-[acp] + Malonyl-[acyl-carrier protein] => 3-Oxooctanoyl-[acp]. Hexanoyl-[acp] + Malonyl-[acyl-carrier protein] <=> 3-Oxooctanoyl-[acp] + CO2 + Acyl-carrier protein (R04957, EC 2.3.1.179). Catalysed by 3-oxoacyl-[acyl-carrier-protein] synthase II: A4V03_19180.
10. 3-Oxooctanoyl-[acp] => (3R)-3-Hydroxyoctanoyl-[acyl-carrier protein]. (3R)-3-Hydroxyoctanoyl-[acyl-carrier protein] + NADP+ <=> 3-Oxooctanoyl-[acp] + NADPH + H+ (R04536, EC 1.1.1.100). Catalysed by 3-oxoacyl-[acyl-carrier protein] reductase: A4V03_00890.
11. (3R)-3-Hydroxyoctanoyl-[acyl-carrier protein] => trans-Oct-2-enoyl-[acp]. (3R)-3-Hydroxyoctanoyl-[acyl-carrier protein] <=> trans-Oct-2-enoyl-[acp] + H2O (R04537, EC 4.2.1.59). Catalysed by UDP-3-O-[3-hydroxymyristoyl] N-acetylglucosamine deacetylase / 3-hydroxyacyl-[acyl-carrier-protein] dehydratase: A4V03_02545.
12. trans-Oct-2-enoyl-[acp] => Octanoyl-[acp]. Octanoyl-[acp] + NAD+ <=> trans-Oct-2-enoyl-[acp] + NADH + H+ (R04958, EC 1.3.1.9). Catalysed by enoyl-[acyl-carrier protein] reductase I: A4V03_02500; enoyl-[acyl-carrier protein] reductase II: A4V03_11650. Alternatively: Octanoyl-[acp] + NADP+ <=> trans-Oct-2-enoyl-[acp] + NADPH + H+ (R04959, EC 1.3.1.10). Catalysed by enoyl-[acyl-carrier protein] reductase I: A4V03_02500.
13. Octanoyl-[acp] + Malonyl-[acyl-carrier protein] => 3-Oxodecanoyl-[acp]. Octanoyl-[acp] + Malonyl-[acyl-carrier protein] <=> 3-Oxodecanoyl-[acp] + CO2 + Acyl-carrier protein (R04960, EC 2.3.1.179). Catalysed by 3-oxoacyl-[acyl-carrier-protein] synthase II: A4V03_19180.
14. 3-Oxodecanoyl-[acp] => (3R)-3-Hydroxydecanoyl-[acyl-carrier protein]. (3R)-3-Hydroxydecanoyl-[acyl-carrier protein] + NADP+ <=> 3-Oxodecanoyl-[acp] + NADPH (R04534, EC 1.1.1.100). Catalysed by 3-oxoacyl-[acyl-carrier protein] reductase: A4V03_00890.
15. (3R)-3-Hydroxydecanoyl-[acyl-carrier protein] => trans-Dec-2-enoyl-[acp]. (3R)-3-Hydroxydecanoyl-[acyl-carrier protein] <=> trans-Dec-2-enoyl-[acp] + H2O (R04535, EC 4.2.1.59). Catalysed by UDP-3-O-[3-hydroxymyristoyl] N-acetylglucosamine deacetylase / 3-hydroxyacyl-[acyl-carrier-protein] dehydratase: A4V03_02545.
16. trans-Dec-2-enoyl-[acp] => Decanoyl-[acp]. Decanoyl-[acp] + NAD+ <=> trans-Dec-2-enoyl-[acp] + NADH + H+ (R04961, EC 1.3.1.9). Catalysed by enoyl-[acyl-carrier protein] reductase I: A4V03_02500; enoyl-[acyl-carrier protein] reductase II: A4V03_11650. Alternatively: Decanoyl-[acp] + NADP+ <=> trans-Dec-2-enoyl-[acp] + NADPH + H+ (R04962, EC 1.3.1.10). Catalysed by enoyl-[acyl-carrier protein] reductase I: A4V03_02500.
17. Decanoyl-[acp] + Malonyl-[acyl-carrier protein] => 3-Oxododecanoyl-[acp]. Decanoyl-[acp] + Malonyl-[acyl-carrier protein] <=> 3-Oxododecanoyl-[acp] + CO2 + Acyl-carrier protein (R04963, EC 2.3.1.179). Catalysed by 3-oxoacyl-[acyl-carrier-protein] synthase II: A4V03_19180.
18. 3-Oxododecanoyl-[acp] => (3R)-3-Hydroxydodecanoyl-[acyl-carrier protein]. (3R)-3-Hydroxydodecanoyl-[acyl-carrier protein] + NADP+ <=> 3-Oxododecanoyl-[acp] + NADPH + H+ (R04964, EC 1.1.1.100). Catalysed by 3-oxoacyl-[acyl-carrier protein] reductase: A4V03_00890.
19. (3R)-3-Hydroxydodecanoyl-[acyl-carrier protein] => trans-Dodec-2-enoyl-[acp]. (3R)-3-Hydroxydodecanoyl-[acyl-carrier protein] <=> trans-Dodec-2-enoyl-[acp] + H2O (R04965, EC 4.2.1.59). Catalysed by UDP-3-O-[3-hydroxymyristoyl] N-acetylglucosamine deacetylase / 3-hydroxyacyl-[acyl-carrier-protein] dehydratase: A4V03_02545.
20. trans-Dodec-2-enoyl-[acp] => Dodecanoyl-[acyl-carrier protein]. Dodecanoyl-[acyl-carrier protein] + NAD+ <=> trans-Dodec-2-enoyl-[acp] + NADH + H+ (R04724, EC 1.3.1.9). Catalysed by enoyl-[acyl-carrier protein] reductase I: A4V03_02500; enoyl-[acyl-carrier protein] reductase II: A4V03_11650. Alternatively: Dodecanoyl-[acyl-carrier protein] + NADP+ <=> trans-Dodec-2-enoyl-[acp] + NADPH + H+ (R04725, EC 1.3.1.10). Catalysed by enoyl-[acyl-carrier protein] reductase I: A4V03_02500.
21. Dodecanoyl-[acyl-carrier protein] + Malonyl-[acyl-carrier protein] => 3-Oxotetradecanoyl-[acp]. Dodecanoyl-[acyl-carrier protein] + Malonyl-[acyl-carrier protein] <=> 3-Oxotetradecanoyl-[acp] + CO2 + Acyl-carrier protein (R04726, EC 2.3.1.179). Catalysed by 3-oxoacyl-[acyl-carrier-protein] synthase II: A4V03_19180.
22. 3-Oxotetradecanoyl-[acp] => (3R)-3-Hydroxytetradecanoyl-[acyl-carrier protein]. (3R)-3-Hydroxytetradecanoyl-[acyl-carrier protein] + NADP+ <=> 3-Oxotetradecanoyl-[acp] + NADPH + H+ (R04566, EC 1.1.1.100). Catalysed by 3-oxoacyl-[acyl-carrier protein] reductase: A4V03_00890.
23. (3R)-3-Hydroxytetradecanoyl-[acyl-carrier protein] => trans-Tetradec-2-enoyl-[acp]. (3R)-3-Hydroxytetradecanoyl-[acyl-carrier protein] <=> trans-Tetradec-2-enoyl-[acp] + H2O (R04568, EC 4.2.1.59). Catalysed by UDP-3-O-[3-hydroxymyristoyl] N-acetylglucosamine deacetylase / 3-hydroxyacyl-[acyl-carrier-protein] dehydratase: A4V03_02545.
24. trans-Tetradec-2-enoyl-[acp] => Tetradecanoyl-[acp]. Tetradecanoyl-[acp] + NAD+ <=> trans-Tetradec-2-enoyl-[acp] + NADH + H+ (R04966, EC 1.3.1.9). Catalysed by enoyl-[acyl-carrier protein] reductase I: A4V03_02500; enoyl-[acyl-carrier protein] reductase II: A4V03_11650. Alternatively: Tetradecanoyl-[acp] + NADP+ <=> trans-Tetradec-2-enoyl-[acp] + NADPH + H+ (R04967, EC 1.3.1.10). Catalysed by enoyl-[acyl-carrier protein] reductase I: A4V03_02500.
25. Tetradecanoyl-[acp] + Malonyl-[acyl-carrier protein] => 3-Oxohexadecanoyl-[acp]. Tetradecanoyl-[acp] + Malonyl-[acyl-carrier protein] <=> 3-Oxohexadecanoyl-[acp] + CO2 + Acyl-carrier protein (R04968, EC 2.3.1.179). Catalysed by 3-oxoacyl-[acyl-carrier-protein] synthase II: A4V03_19180.
26. 3-Oxohexadecanoyl-[acp] => (3R)-3-Hydroxypalmitoyl-[acyl-carrier protein]. (3R)-3-Hydroxypalmitoyl-[acyl-carrier protein] + NADP+ <=> 3-Oxohexadecanoyl-[acp] + NADPH + H+ (R04543, EC 1.1.1.100). Catalysed by 3-oxoacyl-[acyl-carrier protein] reductase: A4V03_00890.
27. (3R)-3-Hydroxypalmitoyl-[acyl-carrier protein] => trans-Hexadec-2-enoyl-[acp]. (3R)-3-Hydroxypalmitoyl-[acyl-carrier protein] <=> trans-Hexadec-2-enoyl-[acp] + H2O (R04544, EC 4.2.1.59). Catalysed by UDP-3-O-[3-hydroxymyristoyl] N-acetylglucosamine deacetylase / 3-hydroxyacyl-[acyl-carrier-protein] dehydratase: A4V03_02545.
28. trans-Hexadec-2-enoyl-[acp] => Hexadecanoyl-[acp]. Hexadecanoyl-[acp] + NAD+ <=> trans-Hexadec-2-enoyl-[acp] + NADH + H+ (R04969, EC 1.3.1.9). Catalysed by enoyl-[acyl-carrier protein] reductase I: A4V03_02500; enoyl-[acyl-carrier protein] reductase II: A4V03_11650. Alternatively: Hexadecanoyl-[acp] + NADP+ <=> trans-Hexadec-2-enoyl-[acp] + NADPH + H+ (R04970, EC 1.3.1.10). Catalysed by enoyl-[acyl-carrier protein] reductase I: A4V03_02500.

Reaction sequence 2 (genes listed for only part of it)
1. Acetyl-CoA => Malonyl-CoA. ATP + Acetyl-CoA + HCO3- <=> ADP + Orthophosphate + Malonyl-CoA (R00742, EC 6.4.1.2). Catalysed by acetyl-CoA carboxylase, biotin carboxylase subunit: A4V03_12970.
2. Malonyl-CoA => Malonyl-[acyl-carrier protein]. Malonyl-CoA + Acyl-carrier protein <=> CoA + Malonyl-[acyl-carrier protein] (R01626, EC 2.3.1.39). Catalysed by [acyl-carrier-protein] S-malonyltransferase: A4V03_08865.
3. From the substrate of step 1: Acetyl-CoA => Acetyl-[acyl-carrier protein]. Reaction R01624.
4. Acetyl-[acyl-carrier protein] + Malonyl-[acyl-carrier protein] => Acetoacetyl-[acp]. Reaction R04355 (A4V03_19180), as in step 1 of reaction sequence 1.
- Alternative to steps 3-4: Acetyl-CoA + Malonyl-[acyl-carrier protein] => Acetoacetyl-[acp]. Acetyl-CoA + Malonyl-[acyl-carrier protein] <=> Acetoacetyl-[acp] + CoA + CO2 (R10707, EC 2.3.1.180). Catalysed by 3-oxoacyl-[acyl-carrier-protein] synthase III: A4V03_01155.

Further reactions
- Hexadecanoic acid => Palmitoyl-CoA. ATP + Hexadecanoic acid + CoA <=> AMP + Palmitoyl-CoA + Diphosphate (R01280, EC 6.2.1.3). Catalysed by long-chain-fatty-acid---CoA ligase: A4V03_07005, A4V03_09300, A4V03_13865, A4V03_20010.
- Hexadecanoyl-[acp] => 3-Oxostearoyl-[acp]. Hexadecanoyl-[acp] + Malonyl-[acyl-carrier protein] <=> 3-Oxostearoyl-[acp] + Acyl-carrier protein + CO2 (R07762, EC 2.3.1.179). Catalysed by 3-oxoacyl-[acyl-carrier-protein] synthase II: A4V03_19180.
- 3-Oxostearoyl-[acp] => (3R)-3-Hydroxyoctadecanoyl-[acyl-carrier protein]. 3-Oxostearoyl-[acp] + NADPH + H+ <=> (3R)-3-Hydroxyoctadecanoyl-[acyl-carrier protein] + NADP+ (R07763, EC 1.1.1.100). Catalysed by 3-oxoacyl-[acyl-carrier protein] reductase: A4V03_00890.
- (2E)-Octadecenoyl-[acp] => Octadecanoyl-[acyl-carrier protein]. (2E)-Octadecenoyl-[acp] + NADH + H+ <=> Octadecanoyl-[acyl-carrier protein] + NAD+ (R07765, EC 1.3.1.9). Catalysed by enoyl-[acyl-carrier protein] reductase I: A4V03_02500; enoyl-[acyl-carrier protein] reductase II: A4V03_11650.

The pathway described above: Fatty acid metabolism - Bacteroides caecimuris
KEGG pathway bcae01212
Class: Pathway map

Modules complete in this genome
- beta-Oxidation, acyl-CoA synthesis (M00086)
- Fatty acid biosynthesis, elongation (M00083)
